# De Novo Triacylglycerol Biosynthesis TG(21:0/22:0/a-13:0) (SMP0035484, PW036386)

Organism: Homo sapiens
Category: Metabolic

## Summary
A triglyceride (TG, triacylglycerol, TAG, or triacylglyceride) is an ester derived from glycerol and three fatty acids. Triglycerides are the main constituents of body fat in humans and other animals, as well as vegetable fat. They are also present in the blood to enable the bidirectional transference of adipose fat and blood glucose from the liver, and are a major component of human skin oils. (Wikipedia) De novo biosynthesis of triglycerides is also known as the phosphatidic acid pathway, and it is mainly associated with the liver and adipose tissue. All membrane-localized enzymes are coloured dark green in the image. First, dihydroxyacetone phosphate (or glycerone phosphate) from glycolysis is used by the cytosolic enzyme glycerol-3-phosphate dehydrogenase [NAD(+)] to synthesize sn-glycerol 3-phosphate. Second, the mitochondrial outer membrane enzyme glycerol-3-phosphate acyltransferase esterifies an acyl-group to the sn-1 position of sn-glycerol 3-phosphate to form 1-acyl-sn-glycerol 3-phosphate (lysophosphatidic acid or LPA). The next three steps are localized to the endoplasmic reticulum membrane. The enzyme 1-acyl-sn-glycerol-3-phosphate acyltransferase converts LPA into phosphatidic acid (1,2-diacyl-sn-glycerol 3-phosphate) by esterifying an acyl-group to the sn-2 position of the glycerol backbone. Next, magnesium-dependent phosphatidate phosphatase catalyzes the conversion of phosphatidic acid into diacylglycerol. Last, the enzyme diacylglycerol O-acyltransferase synthesizes triacylglycerol from diacylglycerol and a fatty acyl-CoA.

## Reactions
1. NADH + Dihydroxyacetone phosphate + Hydrogen Ion => NAD + Glycerol 3-phosphate; catalyst: Glycerol-3-phosphate dehydrogenase [NAD(+)], cytoplasmic (GPD1)
2. Heneicosanoyl-CoA + Glycerol 3-phosphate => Coenzyme A + LPA(21:0/0:0); catalyst: Glycerol-3-phosphate acyltransferase 1, mitochondrial (GPAM)
3. LPA(21:0/0:0) + Docosanoyl-CoA => Coenzyme A + PA(21:0/22:0); catalyst: 1-acyl-sn-glycerol-3-phosphate acyltransferase alpha (AGPAT1)
4. Water + PA(21:0/22:0) => DG(21:0/22:0/0:0) + Phosphate; catalyst: Phosphatidate phosphatase LPIN1 (LPIN1)
5. Anteisotridecanoyl-CoA + DG(21:0/22:0/0:0) => Coenzyme A + TG(21:0/22:0/a-13:0); catalyst: Diacylglycerol O-acyltransferase 1 (DGAT1)

## Linked pathways
Glycolysis via Dihydroxyacetone phosphate

## Proteins
Glycerol-3-phosphate acyltransferase 1, mitochondrial (GPAM, Q9HCL2); Glycerol-3-phosphate dehydrogenase [NAD(+)], cytoplasmic (GPD1, P21695); 1-acyl-sn-glycerol-3-phosphate acyltransferase alpha (AGPAT1, Q99943); Diacylglycerol O-acyltransferase 1 (DGAT1, O75907); Phosphatidate phosphatase LPIN1 (LPIN1, Q14693)

## Metabolites
Anteisotridecanoyl-CoA; Coenzyme A; DG(21:0/22:0/0:0); Dihydroxyacetone phosphate; Docosanoyl-CoA; Glycerol 3-phosphate; Heneicosanoyl-CoA; Hydrogen Ion; LPA(21:0/0:0); NAD; NADH; PA(21:0/22:0); Phosphate; TG(21:0/22:0/a-13:0); Water

## References
PMID 18238778, PMID 21873652, PMID 16214399, PMID 8944226, PMID 24549054, PMID 7772607, PMID 14702039, PMID 17974005